One subsystem of Francisella_tularensis_subsp._novicida_U112_SEED_model (yw595/SEED), a genome-scale metabolic model of Francisella tularensis subsp. novicida U112: 4 reactions and 4 genes.

1. ATP:L-aspartate 4-phosphotransferase, EC 2.7.2.4
   ATP + L-Aspartate + H+ <-> ADP + 4-Phospho-L-aspartate  (cytosol)
   Genes: (peg.1694) or (peg.517)

2. L-Aspartate-4-semialdehyde:NADP+ oxidoreductase (phosphorylating), EC 1.2.1.11
   NADPH + 4-Phospho-L-aspartate -> NADP + Phosphate + L-Aspartate4-semialdehyde  (cytosol)
   Genes: peg.516

3. L-Homoserine:NAD+ oxidoreductase, EC 1.1.1.3
   NAD + L-Homoserine <-> NADH + H+ + L-Aspartate4-semialdehyde  (cytosol)
   Genes: peg.517

4. O-Phospho-L-homoserine phospho-lyase (adding water), EC 4.2.99.2
   H2O + O-Phospho-L-homoserine -> Phosphate + H+ + L-Threonine  (cytosol)
   Genes: peg.519

Genes: peg.1694, peg.517, peg.516, peg.519

Subsystem: Threonine and Homoserine Biosynthesis